One subsystem of AGORA2 Enterococcus faecium EnGen0321, a genome-scale metabolic model of Enterococcus faecium EnGen0321, version 2.01: 14 reactions and 24 genes.

- H2O + Lactose 6-phosphate ⇌ 6-Phospho-D-galactose + D-glucose in the cytosol. 6-phospho-beta-galactosidase (EC 3.2.1.85), no gene assigned.
- H2O + Lactose 6-phosphate ⇌ 6-Phospho-D-galactose + beta D-glucose in the cytosol. 6-phospho-beta-galactosidase (EC 3.2.1.85), encoded by (UKM_RS04190 or lacG [WP_002288636.1]) or E6A31_RS00165 [WP_002288633.1]. MetaNetX MNXR59466.
- 6-Phospho-D-galactose ⇌ D-Tagatose 6-phosphate in the cytosol. galactose-6-phosphate isomerase (EC 5.3.1.26), encoded by UKM_RS07330 or araA [WP_002287282.1]. MetaNetX MNXR55526.
- 6-Phospho-beta-D-galactoside + H2O ⇌ 6-Phospho-D-galactose + H+ + alcohol in the cytosol. 6-Phospho-beta-D-galactoside 6-phosphogalactohydrolase, encoded by E6A31_RS00165 [WP_002288633.1].
- 3-Ketolactose + H2O ⇌ 3-Keto-beta-D-galactose + beta D-glucose in the cytosol. 3-Ketolactose galactohydrolase, encoded by E6A31_RS07475 [WP_002289516.1].
- D-Galactonate → 2-Dehydro-3-deoxy-D-galactonate + H2O in the cytosol. galactonate dehydratase (EC 4.2.1.6), encoded by WP_002331205.1 or WP_002331205.1. MetaNetX MNXR2500.
- H2O + Lactose → D-Galactose + D-glucose in the cytosol. b-galactosidase (EC 3.2.1.23), encoded by UKM_RS15550 or E6A31_RS07475 [WP_002289516.1] or UKM_RS15555 or E6A31_RS07475 [WP_002289516.1]. MetaNetX MNXR93705.
- ATP + D-Galactose → ADP + D-galactopyranose 1-phosphate + H+ in the cytosol. Galactokinase (EC 2.7.1.6), encoded by E6A31_RS02120 [WP_002286858.1] or UKM_RS06620. MetaNetX MNXR32659.
- D-galactopyranose 1-phosphate + H+ + UTP ⇌ Diphosphate + UDP-D-galactose(2-) in the cytosol. Galactose-1-Phosphate Uridylyltransferase (EC 2.7.7.10, 2.7.7.64), encoded by UKM_RS15050 or WP_002288451.1. Rhea 14212; KEGG R00502; MetaNetX MNXR100014.
- UDPglucose ⇌ UDP-D-galactose(2-) in the cytosol. UDPglucose 4-Epimerase (EC 5.1.3.2), encoded by UKM_RS15045 or WP_002289187.1 or UKM_RS12580. KEGG R00291; MetaNetX MNXR105057.
- D-galactopyranose 1-phosphate + UDPglucose ⇌ D-Glucose 1-phosphate + UDP-D-galactose(2-) in the cytosol. UDPglucose-Hexose-1-Phosphate Uridylyltransferase (EC 2.7.7.12), no gene assigned. KEGG R00955; MetaNetX MNXR105090.
- D-Glucose 1-phosphate + H+ + UTP ⇌ Diphosphate + UDPglucose in the cytosol. UTP-Glucose-1-Phosphate Uridylyltransferase (EC 2.7.7.9), encoded by galU [WP_002287122.1] or UKM_RS14080 or WP_002308607.1 or UKM_RS06895. MetaNetX MNXR69105.
- 1,4-Lactone + H2O ⇌ 4-Hydroxyacid + H+ in the cytosol. 1,4-Lactone hydroxyacylhydrolase, encoded by pth [WP_002287401.1].
- D-Tagatose 1,6-biphosphate ⇌ Dihydroxyacetone phosphate + Glyceraldehyde 3-phosphate in the cytosol. Tagatose-bisphosphate aldolase (EC 4.1.2.40), encoded by UKM_RS14380 or UKM_RS09965 or UKM_RS08345. MetaNetX MNXR51075.

Subsystem: Galactose metabolism